Nicotinate and nicotinamide metabolism in Roseburia faecis (metagenomic species pangenome msp_0015)
Subsystem of Gut microbiome atlas model msp_0015, a genome-scale metabolic model of Roseburia faecis (metagenomic species pangenome msp_0015). It holds 19 reactions.
The model file names no subsystems; reactions are grouped by the subsystem or pathway that their identifiers have in BiGG, VMH, KEGG or MetaCyc, so a group may be only a fragment of its pathway.

1. NAD+ phosphohydrolase, EC 3.6.1.22, 3.6.1.9
   H2O + NAD => AMP + Nicotinamide ribonucleotide  (cytosol)

2. ATP:nicotinamide-nucleotide adenylyltransferase, EC 2.7.7.1, 2.7.7.18
   ATP + Nicotinamide ribonucleotide <=> NAD + PPi  (cytosol)

3. Nicotinamide-D-ribonucleotide amidohydrolase, EC 3.5.1.42
   H2O + Nicotinamide ribonucleotide => NH3 + Nicotinate ribonucleotide  (cytosol)

4. Nicotinate D-ribonucleotide:pyrophosphate phosphoribosyltransferase, EC 2.4.2.11
   PPi + Nicotinate ribonucleotide <=> H+ + PRPP + Niacin  (cytosol)

5. Nicotinate-nucleotide:pyrophosphate phosphoribosyltransferase, EC 2.4.2.19
   CO2 + PPi + Nicotinate ribonucleotide <=> 2 H+ + PRPP + Quinolinate  (cytosol)

6. Nicotinate D-ribonucleoside:orthophosphate ribosyltransferase, EC 2.4.2.1
   Phosphate + Nicotinate D-ribonucleoside <=> Niacin + Ribose 1-phosphate  (cytosol)

7. N-Ribosylnicotinamide:orthophosphate ribosyltransferase, EC 2.4.2.1
   Phosphate + N-Ribosylnicotinamide <=> Nicotinamide + Ribose 1-phosphate  (cytosol)

8. Nicotinamide amidohydrolase, EC 3.5.1.19
   H2O + Nicotinamide => NH3 + Niacin  (cytosol)

9. ATP:nicotinamide-nucleotide adenylyltransferase, EC 2.7.7.1, 2.7.7.18
   ATP + Nicotinate ribonucleotide <=> PPi + Deamido-NAD  (cytosol)

10. Deamido-NAD+:L-glutamine amido-ligase (AMP-forming), EC 6.3.5.1
   H2O + ATP + L-Glutamine + Deamido-NAD => NAD + PPi + AMP + L-Glutamate  (cytosol)

11. Deamino-NAD+ nucleotidohydrolase, EC 3.6.1.9, 3.6.1.22
   H2O + Deamido-NAD => AMP + Nicotinate ribonucleotide  (cytosol)

12. Nicotinate D-ribonucleotide phosphohydrolase, EC 3.1.3.5
   H2O + Nicotinate ribonucleotide => Phosphate + H+ + Nicotinate D-ribonucleoside  (cytosol)

13. Nicotinamide ribonucleotide phosphohydrolase, EC 3.1.3.5
   H2O + Nicotinamide ribonucleotide => Phosphate + H+ + N-Ribosylnicotinamide  (cytosol)

14. ATP:NAD+ 2'-phosphotransferase, EC 2.7.1.23
   ATP + NAD => NADP + ADP  (cytosol)

15. NADPH:NAD+ oxidoreductase (B-specific), EC 1.6.1.1, 1.6.1.2
   NAD + NADPH <=> NADH + NADP  (cytosol)

16. L-aspartate oxidase, EC 1.4.3.16
   O2 + L-Aspartate => H2O2 + H+ + Iminoaspartate  (cytosol)

17. quinolinate synthase, EC 2.5.1.72
   Glycerone-phosphate + Iminoaspartate => 2 H2O + Phosphate + H+ + Quinolinate  (cytosol)

18. nicotinate:NADP+ 6-oxidoreductase (hydroxylating), EC 1.17.1.5
   NADPH + H+ + 6-Hydroxynicotinate => H2O + NADP + Niacin  (cytosol)

19. 2,3-Dimethylmalate hydro-lyase, EC 4.2.1.85
   2,3-Dimethylmalate <=> H2O + Dimethylmaleic acid  (cytosol)